Glycerophospholipid metabolism in Porphyromonas gingivicanis JCM 15907
Subsystem of EMBL GEMs Porphyromonas gingivicanis JCM 15907, a genome-scale metabolic model of Porphyromonas gingivicanis JCM 15907. It holds 85 reactions and 5 genes.
The model file names no subsystems; reactions are grouped by the subsystem or pathway that their identifiers have in BiGG, VMH, KEGG or MetaCyc, so a group may be only a fragment of its pathway.

1. Diacylglycerol kinase (n-C12:0) (DAGK120)
   1,2-Diacyl-sn-glycerol (didodecanoyl, n-C12:0) + ATP => ADP + H+ + 1,2-didodecanoyl-sn-glycerol 3-phosphate  (cytosol)

2. CDP-diacylglycerol synthetase (n-C12:0) (DASYN120), EC 2.7.7.41
   CTP + H+ + 1,2-didodecanoyl-sn-glycerol 3-phosphate => CDP-1,2-didodecanoylglycerol + Diphosphate  (cytosol)
   Genes: WP_051522459.1 or WP_081773811.1

3. Phosphatidylglycerol synthase (n-C12:0) (PGSA120), EC 2.7.8.5
   CDP-1,2-didodecanoylglycerol + Glycerol 3-phosphate => CMP + H+ + Phosphatidylglycerophosphate (didodecanoyl, n-C12:0)  (cytosol)

4. Phosphatidylglycerol phosphate phosphatase (n-C14:0) (PGPP120), EC 3.1.3.27
   H2O + Phosphatidylglycerophosphate (didodecanoyl, n-C12:0) => Phosphatidylglycerol (didodecanoyl, n-C12:0) + Phosphate  (cytosol)

5. Phosphatidylserine syntase (n-C12:0) (PSSA120), EC 2.7.8.8
   CDP-1,2-didodecanoylglycerol + L-Serine => CMP + H+ + Phosphatidylserine (didodecanoyl, n-C12:0)  (cytosol)
   Genes: WP_025843071.1

6. Phosphatidylserine decarboxylase (n-C12:0) (PSD120), EC 4.1.1.65
   H+ + Phosphatidylserine (didodecanoyl, n-C12:0) => CO2 + Phosphatidylethanolamine (didodecanoyl, n-C12:0)  (cytosol)
   Genes: WP_036885576.1

7. Diacylglycerol kinase (n-C14:1) (DAGK141)
   1,2-Diacyl-sn-glycerol (ditetradec-7-enoyl, n-C14:1) + ATP => ADP + H+ + 1,2-ditetradec-7-enoyl-sn-glycerol 3-phosphate  (cytosol)

8. CDP-diacylglycerol synthetase (n-C14:1) (DASYN141), EC 2.7.7.41
   CTP + H+ + 1,2-ditetradec-7-enoyl-sn-glycerol 3-phosphate => CDP-1,2-ditetradec-7-enoylglycerol + Diphosphate  (cytosol)
   Genes: WP_081773811.1

9. Phosphatidylglycerol synthase (n-C14:1) (PGSA141)
   CDP-1,2-ditetradec-7-enoylglycerol + Glycerol 3-phosphate => CMP + H+ + Phosphatidylglycerophosphate (ditetradec-7-enoyl, n-C14:1)  (cytosol)

10. Phosphatidylserine syntase (n-C14:1) (PSSA141)
   CDP-1,2-ditetradec-7-enoylglycerol + L-Serine => CMP + H+ + Phosphatidylserine (ditetradec-7-enoyl, n-C14:1)  (cytosol)
   Genes: WP_025843071.1

11. Phosphatidylserine decarboxylase (n-C14:1) (PSD141)
   H+ + Phosphatidylserine (ditetradec-7-enoyl, n-C14:1) => CO2 + Phosphatidylethanolamine (ditetradec-7-enoyl, n-C14:1)  (cytosol)
   Genes: WP_036885576.1

12. Diacylglycerol kinase (n-C16:1) (DAGK161)
   1,2-Diacyl-sn-glycerol (dihexadec-9-enoyl, n-C16:1) + ATP => ADP + H+ + 1,2-dihexadec-9-enoyl-sn-glycerol 3-phosphate  (cytosol)

13. CDP-diacylglycerol synthetase (n-C16:1) (DASYN161), EC 2.7.7.41
   CTP + H+ + 1,2-dihexadec-9-enoyl-sn-glycerol 3-phosphate => CDP-1,2-dihexadec-9-enoylglycerol + Diphosphate  (cytosol)
   Genes: WP_051522459.1 or WP_081773811.1

14. Phosphatidylserine syntase (n-C16:1) (PSSA161), EC 2.7.8.8
   CDP-1,2-dihexadec-9-enoylglycerol + L-Serine => CMP + H+ + Phosphatidylserine (dihexadec-9-enoyl, n-C16:1)  (cytosol)
   Genes: WP_025843071.1

15. Phosphatidylserine decarboxylase (n-C16:1) (PSD161), EC 4.1.1.65
   H+ + Phosphatidylserine (dihexadec-9-enoyl, n-C16:1) => CO2 + Phosphatidylethanolamine (dihexadec-9enoyl, n-C16:1)  (cytosol)
   Genes: WP_036885576.1

16. Diacylglycerol kinase (n-C18:0) (DAGK180)
   1,2-Diacyl-sn-glycerol (dioctadecanoyl, n-C18:0) + ATP => ADP + H+ + 1,2-dioctadecanoyl-sn-glycerol 3-phosphate  (cytosol)

17. CDP-diacylglycerol synthetase (n-C18:0) (DASYN180), EC 2.7.7.41
   CTP + H+ + 1,2-dioctadecanoyl-sn-glycerol 3-phosphate => CDP-1,2-dioctadecanoylglycerol + Diphosphate  (cytosol)
   Genes: WP_051522459.1 or WP_081773811.1

18. Phosphatidylglycerol synthase (n-C18:0) (PGSA180), EC 2.7.8.5
   CDP-1,2-dioctadecanoylglycerol + Glycerol 3-phosphate => CMP + H+ + Phosphatidylglycerophosphate (dioctadecanoyl, n-C18:0)  (cytosol)

19. Phosphatidylglycerol phosphate phosphatase (n-C18:0) (PGPP180), EC 3.1.3.27
   H2O + Phosphatidylglycerophosphate (dioctadecanoyl, n-C18:0) => Phosphatidylglycerol (dioctadecanoyl, n-C18:0) + Phosphate  (cytosol)

20. Phosphatidylserine syntase (n-C18:0) (PSSA180), EC 2.7.8.8
   CDP-1,2-dioctadecanoylglycerol + L-Serine => CMP + H+ + Phosphatidylserine (dioctadecanoyl, n-C18:0)  (cytosol)
   Genes: WP_025843071.1

21. Phosphatidylserine decarboxylase (n-C18:0) (PSD180), EC 4.1.1.65
   H+ + Phosphatidylserine (dioctadecanoyl, n-C18:0) => CO2 + Phosphatidylethanolamine (dioctadecanoyl, n-C18:0)  (cytosol)
   Genes: WP_036885576.1

22. Diacylglycerol kinase (n-C18:1) (DAGK181)
   1,2-Diacyl-sn-glycerol (dioctadec-11-enoyl, n-C18:1) + ATP => ADP + H+ + 1,2-dioctadec-11-enoyl-sn-glycerol 3-phosphate  (cytosol)

23. CDP-diacylglycerol synthetase (n-C18:1) (DASYN181), EC 2.7.7.41
   CTP + H+ + 1,2-dioctadec-11-enoyl-sn-glycerol 3-phosphate => CDP-1,2-dioctadec-11-enoylglycerol + Diphosphate  (cytosol)
   Genes: WP_051522459.1 or WP_081773811.1

24. Phosphatidylglycerol synthase (n-C18:1) (PGSA181), EC 2.7.8.5
   CDP-1,2-dioctadec-11-enoylglycerol + Glycerol 3-phosphate => CMP + H+ + Phosphatidylglycerophosphate (dioctadec-11-enoyl, n-C18:1)  (cytosol)

25. Phosphatidylserine syntase (n-C18:1) (PSSA181), EC 2.7.8.8
   CDP-1,2-dioctadec-11-enoylglycerol + L-Serine => CMP + H+ + Phosphatidylserine (dioctadec-11-enoyl, n-C18:1)  (cytosol)
   Genes: WP_025843071.1

26. Phosphatidylserine decarboxylase (n-C18:1) (PSD181), EC 4.1.1.65
   H+ + Phosphatidylserine (dioctadec-11-enoyl, n-C18:1) => CO2 + Phosphatidylethanolamine (dioctadec-11-enoyl, n-C18:1)  (cytosol)
   Genes: WP_036885576.1

27. Lysophospholipase L2 (2-acylglycerophosphoethanolamine, n-C14:1) (LPLIPAL2E141)
   2-Acyl-sn-glycero-3-phosphoethanolamine (n-C14:1) + H2O => Sn-Glycero-3-phosphoethanolamine + H+ + Tetradecenoate (n-C14:1)  (cytosol)

28. Glycerophosphodiester phosphodiesterase (Glycerophosphoethanolamine) (GPDDA2), EC 3.1.4.46
   Sn-Glycero-3-phosphoethanolamine + H2O => Ethanolamine + Glycerol 3-phosphate + H+  (cytosol)

29. Glycerol-3-phosphate acyltransferase (C12:0) (G3PAT120), EC 2.3.1.15
   Dodecanoyl-ACP (n-C12:0ACP) + Glycerol 3-phosphate => 1-dodecanoyl-sn-glycerol 3-phosphate + Acyl carrier protein  (cytosol)

30. 1-tetradecanoyl-sn-glycerol 3-phosphate O-acyltransferase (n-C12:0) (AGPAT120), EC 2.3.1.51
   1-dodecanoyl-sn-glycerol 3-phosphate + Dodecanoyl-ACP (n-C12:0ACP) => Acyl carrier protein + 1,2-didodecanoyl-sn-glycerol 3-phosphate  (cytosol)
   Genes: WP_051522308.1

31. Glycerol-3-phosphate acyltransferase (C14:0) (G3PAT140), EC 2.3.1.15
   Glycerol 3-phosphate + Myristoyl-ACP (n-C14:0ACP) => 1-tetradecanoyl-sn-glycerol 3-phosphate + Acyl carrier protein  (cytosol)

32. 1-tetradecanoyl-sn-glycerol 3-phosphate O-acyltransferase (n-C14:0) (AGPAT140), EC 2.3.1.51
   1-tetradecanoyl-sn-glycerol 3-phosphate + Myristoyl-ACP (n-C14:0ACP) => Acyl carrier protein + 1,2-ditetradecanoyl-sn-glycerol 3-phosphate  (cytosol)
   Genes: WP_051522308.1

33. CDP-diacylglycerol synthetase (n-C14:0) (DASYN140), EC 2.7.7.41
   CTP + H+ + 1,2-ditetradecanoyl-sn-glycerol 3-phosphate => CDP-1,2-ditetradecanoylglycerol + Diphosphate  (cytosol)
   Genes: WP_051522459.1 or WP_081773811.1

34. Phosphatidylserine syntase (n-C14:0) (PSSA140)
   CDP-1,2-ditetradecanoylglycerol + L-Serine => CMP + H+ + Phosphatidylserine (ditetradecanoyl, n-C14:0)  (cytosol)
   Genes: WP_025843071.1

35. Phosphatidylserine decarboxylase (n-C14:0) (PSD140)
   H+ + Phosphatidylserine (ditetradecanoyl, n-C14:0) => CO2 + Phosphatidylethanolamine (ditetradecanoyl, n-C14:0)  (cytosol)
   Genes: WP_036885576.1

36. Glycerol-3-phosphate acyltransferase (C14:1) (G3PAT141), EC 2.3.1.15
   Glycerol 3-phosphate + Cis-tetradec-7-enoyl-[acyl-carrier protein] (n-C14:1) => 1-tetradec-7-enoyl-sn-glycerol 3-phosphate + Acyl carrier protein  (cytosol)

37. 1-tetradec-7-enoyl-sn-glycerol 3-phosphate O-acyltransferase (n-C14:1) (AGPAT141), EC 2.3.1.51
   1-tetradec-7-enoyl-sn-glycerol 3-phosphate + Cis-tetradec-7-enoyl-[acyl-carrier protein] (n-C14:1) => Acyl carrier protein + 1,2-ditetradec-7-enoyl-sn-glycerol 3-phosphate  (cytosol)
   Genes: WP_051522308.1

38. Glycerol-3-phosphate acyltransferase (C16:0) (G3PAT160), EC 2.3.1.15
   Glycerol 3-phosphate + Palmitoyl-ACP (n-C16:0ACP) => 1-hexadecanoyl-sn-glycerol 3-phosphate + Acyl carrier protein  (cytosol)

39. 1-hexadecanoyl-sn-glycerol 3-phosphate O-acyltransferase (n-C16:0) (AGPAT160), EC 2.3.1.51
   1-hexadecanoyl-sn-glycerol 3-phosphate + Palmitoyl-ACP (n-C16:0ACP) => Acyl carrier protein + 1,2-dihexadecanoyl-sn-glycerol 3-phosphate  (cytosol)
   Genes: WP_051522308.1

40. CDP-diacylglycerol synthetase (n-C16:0) (DASYN160), EC 2.7.7.41
   CTP + H+ + 1,2-dihexadecanoyl-sn-glycerol 3-phosphate => CDP-1,2-dihexadecanoylglycerol + Diphosphate  (cytosol)
   Genes: WP_051522459.1 or WP_081773811.1

41. Phosphatidylserine syntase (n-C16:0) (PSSA160), EC 2.7.8.8
   CDP-1,2-dihexadecanoylglycerol + L-Serine => CMP + H+ + Phosphatidylserine (dihexadecanoyl, n-C16:0)  (cytosol)
   Genes: WP_025843071.1

42. Phosphatidylserine decarboxylase (n-C16:0) (PSD160), EC 4.1.1.65
   H+ + Phosphatidylserine (dihexadecanoyl, n-C16:0) => CO2 + Phosphatidylethanolamine (dihexadecanoyl, n-C16:0)  (cytosol)
   Genes: WP_036885576.1

43. Glycerol-3-phosphate acyltransferase (C18:0) (G3PAT180), EC 2.3.1.15
   Glycerol 3-phosphate + Octadecanoyl-ACP (n-C18:0ACP) => 1-octadecanoyl-sn-glycerol 3-phosphate + Acyl carrier protein  (cytosol)

44. 1-octadecanoyl-sn-glycerol 3-phosphate O-acyltransferase (n-C18:0) (AGPAT180), EC 2.3.1.51
   1-octadecanoyl-sn-glycerol 3-phosphate + Octadecanoyl-ACP (n-C18:0ACP) => Acyl carrier protein + 1,2-dioctadecanoyl-sn-glycerol 3-phosphate  (cytosol)
   Genes: WP_051522308.1

45. Glycerol-3-phosphate acyltransferase (C18:1) (G3PAT181), EC 2.3.1.15
   Glycerol 3-phosphate + Cis-octadec-11-enoyl-[acyl-carrier protein] (n-C18:1) => 1-octadec-11-enoyl-sn-glycerol 3-phosphate + Acyl carrier protein  (cytosol)

46. 1-octadec-7-enoyl-sn-glycerol 3-phosphate O-acyltransferase (n-C18:1) (AGPAT181), EC 2.3.1.51
   1-octadec-11-enoyl-sn-glycerol 3-phosphate + Cis-octadec-11-enoyl-[acyl-carrier protein] (n-C18:1) => Acyl carrier protein + 1,2-dioctadec-11-enoyl-sn-glycerol 3-phosphate  (cytosol)
   Genes: WP_051522308.1

47. 2-acyl-glycerophospho-glycerol acyltransferase (n-C14:1) (2AGPGAT141)
   2-Acyl-sn-glycero-3-phosphoglycerol (n-C14:1) + ATP + Tetradecenoate (n-C14:1) => AMP + Phosphatidylglycerol (ditetradec-7-enoyl, n-C14:1) + Diphosphate  (cytosol)

48. Lysophospholipase L2 (2-acylglycerophosphoglycerol, n-C18:1) (LPLIPAL2G181)
   2-Acyl-sn-glycero-3-phosphoglycerol (n-C18:1) + H2O => Glycerophosphoglycerol + H+ + Octadecenoate (n-C18:1)  (cytosol)

49. Glycerophosphodiester phosphodiesterase (Glycerophosphoglycerol) (GPDDA4), EC 3.1.4.46
   Glycerophosphoglycerol + H2O => Glycerol + Glycerol 3-phosphate + H+  (cytosol)

50. 2-acyl-glycerophospho-glycerol acyltransferase (n-C18:1) (2AGPGAT181)
   2-Acyl-sn-glycero-3-phosphoglycerol (n-C18:1) + ATP + Octadecenoate (n-C18:1) => AMP + Phosphatidylglycerol (dioctadec-11-enoyl, n-C18:1) + Diphosphate  (cytosol)

51. Phosphatidate phosphatase (periplasmic, n-C16:1) (PAPA161pp)
   H2O + 1,2-dihexadec-9-enoyl-sn-glycerol 3-phosphate => 1,2-Diacyl-sn-glycerol (dihexadec-9-enoyl, n-C16:1) + Phosphate  (periplasm)

52. Phosphatidylglycerol phosphate phosphatase (periplasm, n-C14:0) (PGPP120pp), EC 3.1.3.27
   H2O + Phosphatidylglycerophosphate (didodecanoyl, n-C12:0) => Phosphatidylglycerol (didodecanoyl, n-C12:0) + Phosphate  (periplasm)

53. Cardiolipin synthase (periplasmic, n-C12:0) (CLPNS120pp)
   2 Phosphatidylglycerol (didodecanoyl, n-C12:0) <=> Cardiolipin (tetradodecanoyl, n-C12:0) + Glycerol  (periplasm)

54. Cardiolipin hydrolase (periplasm, n-C12:0) (CLPNH120pp)
   Cardiolipin (tetradodecanoyl, n-C12:0) + H2O => H+ + 1,2-didodecanoyl-sn-glycerol 3-phosphate + Phosphatidylglycerol (didodecanoyl, n-C12:0)  (periplasm)

55. Phosphatidate phosphatase (periplasmic, n-C12:0) (PAPA120pp)
   H2O + 1,2-didodecanoyl-sn-glycerol 3-phosphate => 1,2-Diacyl-sn-glycerol (didodecanoyl, n-C12:0) + Phosphate  (periplasm)

56. Cardiolipin synthase (periplasmic, n-C14:1) (CLPNS141pp)
   2 Phosphatidylglycerol (ditetradec-7-enoyl, n-C14:1) <=> Cardiolipin (tetratetradec-7-enoyl, n-C14:1) + Glycerol  (periplasm)

57. Cardiolipin hydrolase (periplasm, n-C14:1) (CLPNH141pp)
   Cardiolipin (tetratetradec-7-enoyl, n-C14:1) + H2O => H+ + 1,2-ditetradec-7-enoyl-sn-glycerol 3-phosphate + Phosphatidylglycerol (ditetradec-7-enoyl, n-C14:1)  (periplasm)

58. Phosphatidate phosphatase (periplasmic, n-C14:1) (PAPA141pp)
   H2O + 1,2-ditetradec-7-enoyl-sn-glycerol 3-phosphate => 1,2-Diacyl-sn-glycerol (ditetradec-7-enoyl, n-C14:1) + Phosphate  (periplasm)

59. Phospholipase A2 (phosphatidate, n-C14:1) (periplasm) (PLIPA2A141pp), EC 3.1.1.4
   H2O + 1,2-ditetradec-7-enoyl-sn-glycerol 3-phosphate => 1-tetradec-7-enoyl-sn-glycerol 3-phosphate + H+ + Tetradecenoate (n-C14:1)  (periplasm)

60. Lysophospholipase L1 (2-acylglycerophosphotidate, n-C14:1) (periplasm) (LPLIPAL1A141pp), EC 3.1.1.5
   1-tetradec-7-enoyl-sn-glycerol 3-phosphate + H2O => Glycerol 3-phosphate + H+ + Tetradecenoate (n-C14:1)  (periplasm)

61. Phospholipase A1 (phosphatidylglycerol, n-C14:1) (periplasm) (PLIPA1G141pp)
   H2O + Phosphatidylglycerol (ditetradec-7-enoyl, n-C14:1) => 2-Acyl-sn-glycero-3-phosphoglycerol (n-C14:1) + H+ + Tetradecenoate (n-C14:1)  (periplasm)

62. Cardiolipin synthase (periplasmic, n-C18:0) (CLPNS180pp)
   2 Phosphatidylglycerol (dioctadecanoyl, n-C18:0) <=> Cardiolipin (tetraoctadecanoyl, n-C18:0) + Glycerol  (periplasm)

63. Cardiolipin hydrolase (periplasm, n-C18:0) (CLPNH180pp)
   Cardiolipin (tetraoctadecanoyl, n-C18:0) + H2O => H+ + 1,2-dioctadecanoyl-sn-glycerol 3-phosphate + Phosphatidylglycerol (dioctadecanoyl, n-C18:0)  (periplasm)

64. Phosphatidate phosphatase (periplasmic, n-C18:0) (PAPA180pp)
   H2O + 1,2-dioctadecanoyl-sn-glycerol 3-phosphate => 1,2-Diacyl-sn-glycerol (dioctadecanoyl, n-C18:0) + Phosphate  (periplasm)

65. Cardiolipin synthase (periplasmic, n-C18:1) (CLPNS181pp)
   2 Phosphatidylglycerol (dioctadec-11-enoyl, n-C18:1) <=> Cardiolipin (tetraoctadec-11-enoyl, n-C18:1) + Glycerol  (periplasm)

66. Cardiolipin hydrolase (periplasm, n-C18:1) (CLPNH181pp)
   Cardiolipin (tetraoctadec-11-enoyl, n-C18:1) + H2O => H+ + 1,2-dioctadec-11-enoyl-sn-glycerol 3-phosphate + Phosphatidylglycerol (dioctadec-11-enoyl, n-C18:1)  (periplasm)

67. Phosphatidate phosphatase (periplasmic, n-C18:1) (PAPA181pp)
   H2O + 1,2-dioctadec-11-enoyl-sn-glycerol 3-phosphate => 1,2-Diacyl-sn-glycerol (dioctadec-11-enoyl, n-C18:1) + Phosphate  (periplasm)

68. Phospholipase A1 (phosphatidylglycerol, n-C18:1) (periplasm) (PLIPA1G181pp)
   H2O + Phosphatidylglycerol (dioctadec-11-enoyl, n-C18:1) => 2-Acyl-sn-glycero-3-phosphoglycerol (n-C18:1) + H+ + Octadecenoate (n-C18:1)  (periplasm)

69. Phosphatidylglycerol phosphate phosphatase (periplasm, n-C14:1) (PGPP141pp)
   H2O + Phosphatidylglycerophosphate (ditetradec-7-enoyl, n-C14:1) => Phosphatidylglycerol (ditetradec-7-enoyl, n-C14:1) + Phosphate  (periplasm)

70. Phosphatidylglycerol phosphate phosphatase (periplasm, n-C18:0) (PGPP180pp), EC 3.1.3.27
   H2O + Phosphatidylglycerophosphate (dioctadecanoyl, n-C18:0) => Phosphatidylglycerol (dioctadecanoyl, n-C18:0) + Phosphate  (periplasm)

71. Phosphatidylglycerol phosphate phosphatase (periplasm, n-C18:1) (PGPP181pp), EC 3.1.3.27
   H2O + Phosphatidylglycerophosphate (dioctadec-11-enoyl, n-C18:1) => Phosphatidylglycerol (dioctadec-11-enoyl, n-C18:1) + Phosphate  (periplasm)

72. Phospholipase A1 (phosphatidylethanolamine, n-C14:1) (periplasm) (PLIPA1E141pp)
   H2O + Phosphatidylethanolamine (ditetradec-7-enoyl, n-C14:1) => 2-Acyl-sn-glycero-3-phosphoethanolamine (n-C14:1) + H+ + Tetradecenoate (n-C14:1)  (periplasm)

73. Phospholipase A2 (phosphatidate, n-C14:0) (periplasm) (PLIPA2A140pp), EC 3.1.1.4
   H2O + 1,2-ditetradecanoyl-sn-glycerol 3-phosphate => 1-tetradecanoyl-sn-glycerol 3-phosphate + H+ + Tetradecanoate (n-C14:0)  (periplasm)

74. Lysophospholipase L1 (2-acylglycerophosphotidate, n-C14:0) (periplasm) (LPLIPAL1A140pp), EC 3.1.1.5
   1-tetradecanoyl-sn-glycerol 3-phosphate + H2O => Glycerol 3-phosphate + H+ + Tetradecanoate (n-C14:0)  (periplasm)

75. Phospholipase A2 (phosphatidate, n-C16:0) (periplasm) (PLIPA2A160pp), EC 3.1.1.4
   H2O + 1,2-dihexadecanoyl-sn-glycerol 3-phosphate => 1-hexadecanoyl-sn-glycerol 3-phosphate + H+ + Hexadecanoate (n-C16:0)  (periplasm)

76. Lysophospholipase L1 (2-acylglycerophosphotidate, n-C16:0) (periplasm) (LPLIPAL1A160pp), EC 3.1.1.5
   1-hexadecanoyl-sn-glycerol 3-phosphate + H2O => Glycerol 3-phosphate + H+ + Hexadecanoate (n-C16:0)  (periplasm)

77. Phospholipase A2 (phosphatidylethanolamine, n-C12:0) (periplasm) (PLIPA2E120pp)
   H2O + Phosphatidylethanolamine (didodecanoyl, n-C12:0) => 1-Acyl-sn-glycero-3-phosphoethanolamine (n-C12:0) + Dodecanoate (n-C12:0) + H+  (periplasm)

78. Lysophospholipase L1 (2-acylglycerophosphoethanolamine, n-C12:0) (periplasm) (LPLIPAL1E120pp)
   1-Acyl-sn-glycero-3-phosphoethanolamine (n-C12:0) + H2O => Dodecanoate (n-C12:0) + Sn-Glycero-3-phosphoethanolamine + H+  (periplasm)

79. Glycerophosphodiester phosphodiesterase (Glycerophosphoethanolamine) (GPDDA2pp), EC 3.1.4.46
   Sn-Glycero-3-phosphoethanolamine + H2O => Ethanolamine + Glycerol 3-phosphate + H+  (periplasm)

80. Phospholipase A2 (phosphatidylethanolamine, n-C14:0) (periplasm) (PLIPA2E140pp)
   H2O + Phosphatidylethanolamine (ditetradecanoyl, n-C14:0) => 1-Acyl-sn-glycero-3-phosphoethanolamine (n-C14:0) + H+ + Tetradecanoate (n-C14:0)  (periplasm)

81. Lysophospholipase L1 (2-acylglycerophosphoethanolamine, n-C14:0) (periplasm) (LPLIPAL1E140pp)
   1-Acyl-sn-glycero-3-phosphoethanolamine (n-C14:0) + H2O => Sn-Glycero-3-phosphoethanolamine + H+ + Tetradecanoate (n-C14:0)  (periplasm)

82. Phospholipase A2 (phosphatidylethanolamine, n-C16:0) (periplasm) (PLIPA2E160pp)
   H2O + Phosphatidylethanolamine (dihexadecanoyl, n-C16:0) => 1-Acyl-sn-glycero-3-phosphoethanolamine (n-C16:0) + H+ + Hexadecanoate (n-C16:0)  (periplasm)

83. Lysophospholipase L1 (2-acylglycerophosphoethanolamine, n-C16:0) (periplasm) (LPLIPAL1E160pp)
   1-Acyl-sn-glycero-3-phosphoethanolamine (n-C16:0) + H2O => Sn-Glycero-3-phosphoethanolamine + H+ + Hexadecanoate (n-C16:0)  (periplasm)

84. Phospholipase A2 (phosphatidylethanolamine, n-C18:0) (periplasm) (PLIPA2E180pp)
   H2O + Phosphatidylethanolamine (dioctadecanoyl, n-C18:0) => 1-Acyl-sn-glycero-3-phosphoethanolamine (n-C18:0) + H+ + Octadecanoate (n-C18:0)  (periplasm)

85. Lysophospholipase L1 (2-acylglycerophosphoethanolamine, n-C18:0) (periplasm) (LPLIPAL1E180pp)
   1-Acyl-sn-glycero-3-phosphoethanolamine (n-C18:0) + H2O => Sn-Glycero-3-phosphoethanolamine + H+ + Octadecanoate (n-C18:0)  (periplasm)